One subsystem of AGORA 1.03 Corynebacterium amycolatum SK46, a genome-scale metabolic model of Corynebacterium amycolatum SK46: 3 reactions and 2 genes.

- D-Galactarate => 5-Dehydro-4-deoxy-D-glucarate + Water in the cytosol. galactarate dehydratase (EC 4.2.1.42), encoded by g.2252.peg.1074.
- L-ascorbate + proton <=> L-xylo-Hexulonolactone in the cytosol. L-gulono-1,4-lactone oxidase (EC 1.1.3.8), encoded by g.2252.peg.2088.
- L-gulono-1,4-lactone + O2 => Hydrogen peroxide + L-xylo-Hexulonolactone in the cytosol. L-gulono-1,4-lactone oxidase (EC 1.1.3.8), encoded by g.2252.peg.2088.

Genes: g.2252.peg.1074, g.2252.peg.2088

Subsystem: Ascorbate and aldarate metabolism